One subsystem of AAA278O22Balanced (celawson87/reverseEcology), a genome-scale metabolic model of an organism or community that the file does not name: 3 reactions and 2 genes.

- NADP + 5-Amino-6--5-phosphoribitylaminouracil <=> H+ + NADPH + 5-Amino-6--5-phosphoribosylaminouracil in the cytoplasm. 5-amino-6-(5-phosphoribitylamino)uracil:NADP+ 1'-oxidoreductase (EC 1.1.1.193), encoded by kb|g.236177.CDS.597.
- H+ + H2O + 2,5-Diamino-6-(5'-phosphoribosylamino)-4-pyrimidineone => NH3 + 5-Amino-6--5-phosphoribosylaminouracil in the cytoplasm. 2,5-Diamino-6-hydroxy-4-(5-phosphoribosylamino)-pyrimidine (EC 3.5.4.26), encoded by kb|g.236177.CDS.597 and kb|g.236177.CDS.597.
- 4--1-D-Ribitylamino-5-aminouracil + 3-4-dihydroxy-2-butanone4-phosphate <=> H+ + 2 H2O + Phosphate + 6-7-Dimethyl-8--1-D-ribityllumazine in the cytoplasm. 6,7-Dimethyl-8-(1-D-ribityl)lumazine:6,7-dimethyl-8-(1-D-ribityl) (EC 2.5.1.9), encoded by kb|g.236177.CDS.594.

Subsystem: Riboflavin, FMN and FAD metabolism